180_genome (pavan-kumar-s/community_modelling): protocatechuate degradation I (meta-cleavage pathway)
Organism: an organism or community that the file does not name
3 reactions and 1 gene.

1. oxaloacetate carboxy-lyase (pyruvate-forming) (rxn00162_c0), EC 4.1.1.112, 4.1.1.3, 7.2.4.2
   H+ + Oxaloacetate => CO2 + Pyruvate  (cytosol)
   Genes: NODE_1_199504_202917

2. D-4-Hydroxy-2-oxoglutarate glyoxylate-lyase (rxn15044_c0), EC 4.1.1.112, 4.1.1.3, 7.2.4.2
   (2R)-2-hydroxy-4-oxopentanedioate <=> Pyruvate + Glyoxalate  (cytosol)
   Genes: NODE_1_199504_202917

3. methyloxaloacetate carboxy-lyase (2-oxobutanoate-forming) (rxn00736_c0), EC 4.1.1.112, 4.1.1.3, 7.2.4.2
   H+ + Methyloxaloacetate => CO2 + 2-Oxobutyrate  (cytosol)
   Genes: NODE_1_199504_202917